Valine, leucine and isoleucine degradation in Mycobacterium tuberculosis K
Subsystem of 1249615.4 (emmamglass/PATHGENN), a genome-scale metabolic model of Mycobacterium tuberculosis K. It holds 17 reactions and 50 genes.
The model file names no subsystems; reactions are grouped by the subsystem or pathway that their identifiers have in BiGG, VMH, KEGG or MetaCyc, so a group may be only a fragment of its pathway.
Gene identifiers with a prefix, such as mtu:Rv0673, appear to be sequence matches in KEGG and can belong to other species.

reaction | equation | compartment | EC | gene rule | PMID
(S)-3-Hydroxyisobutyryl-CoA hydro-lyase | Methacrylyl-CoA + H2O <=> (S)-3-Hydroxyisobutyryl-CoA | cytosol | 4.2.1.17 | mtu:Rv0673 or mtu:Rv2486 or mtu:Rv1070c or mtu:Rv1935c or mtu:Rv1141c or mtu:Rv0456c or stri:C7M71_000520 or dex:HWD60_13890 or mtu:Rv1071c or mtu:Rv0222 or mtu:Rv0971c or mtu:Rv1472 or mtu:Rv0675 or mtu:Rv0860 or mtu:Rv1142c or mtu:Rv2679 or mte:CCDC5079_2592 or mtu:Rv0632c or mtu:Rv0905 | -
Unsaturated Acyl-Coa Hydratase | 2-methyl-3-hydroxy-butyryl-CoA <=> Tiglyl-CoA + H2O | cytosol | 4.2.1.17 | mtu:Rv0673 or mtu:Rv2486 or mtu:Rv1070c or mtu:Rv1935c or mtu:Rv1141c or mtu:Rv0456c or stri:C7M71_000520 or dex:HWD60_13890 or mtu:Rv1071c or mtu:Rv0222 or mtu:Rv0971c or mtu:Rv1472 or mtu:Rv0675 or mtu:Rv0860 or mtu:Rv1142c or mtu:Rv2679 or mte:CCDC5079_2592 or mtu:Rv0632c or mtu:Rv0905 | -
Isovaleryl-Coa Dehydrogenase | Isovaleryl-CoA + FAD <=> FADH2 + Dimethylacryloyl-CoA | cytosol | 1.3.8.4, 1.3.99.10, 1.3.99.3 | psey:GU243_03785 or mbo:BQ2027_MB1000C or mtc:MT0163 or mtn:ERDMAN_0153 or bgq:X265_30600 or rpa:RPA1709 or mtu:Rv0231 or rpa:RPA1708 or mtc:MT1719 or psee:FRP1_20730 | -
Enoyl-Coa Hydratase, 3-Hydroxyisovaleryl-Coa Forming | Dimethylacryloyl-CoA + H2O <=> 3-Hydroxyisovaleryl-CoA | cytosol | 4.2.1.17 | mtu:Rv0673 or mtu:Rv2486 or mtu:Rv1070c or mtu:Rv1935c or mtu:Rv1141c or mtu:Rv0456c or stri:C7M71_000520 or dex:HWD60_13890 or mtu:Rv1071c or mtu:Rv0222 or mtu:Rv0971c or mtu:Rv1472 or mtu:Rv0675 or mtu:Rv0860 or mtu:Rv1142c or mtu:Rv2679 or mte:CCDC5079_2592 or mtu:Rv0632c or mtu:Rv0905 | -
Beta-Methylcrotonyl-Coa Carboxylase | ATP + H2CO3 + Dimethylacryloyl-CoA => 3-Methylglutaconyl-CoA + ADP + Phosphate + H+ | cytosol | 6.4.1.4 | mtu:Rv2502c | -
(2S,3S)-3-hydroxy-2-methylbutanoyl-CoA:NAD+ oxidoreductase | NAD + 2-methyl-3-hydroxy-butyryl-CoA <=> 2-Methylacetoacetyl-CoA + NADH + H+ | cytosol | 1.1.1.178, 1.1.1.35 | bsj:UP17_03735 or mtu:Rv0860 | -
Acetyl-Coa C-Acyltransferase | CoA + 2-Methylacetoacetyl-CoA <=> Acetyl-CoA + Propionyl-CoA | cytosol | 2.3.1.16, 2.3.1.9 | mte:CCDC5079_2559 or blut:EW640_07480 | -
Propionyl-Coa Carboxylase | Propionyl-CoA + H2CO3 + ATP => D-methylmalonyl-CoA + ADP + Phosphate + H+ | cytosol | 6.4.1.3 | mte:CCDC5079_2084 or mtu:Rv0973c or mtu:Rv2501c | -
Methylmalonyl-Coa Epimerase | L-methylmalonyl-CoA <=> D-methylmalonyl-CoA | cytosol | 5.1.99.1 | mtu:Rv1322A | -
Methylmalonate-Semialdehyde Dehydrogenase (Acylating) | (2S)-2-methyl-3-oxopropanoate + NAD + CoA <=> NADH + CO2 + Propionyl-CoA | cytosol | 1.2.1.27 | mtu:Rv0753c | -
3-Hydroxy-2-methylpropanoate:NAD+ oxidoreductase | (2R)-3-hydroxy-2-methylpropanoate + NAD <=> NADH + H+ + (2S)-2-methyl-3-oxopropanoate | cytosol | 1.1.1.31, 1.1.1.35 | mtuc:J113_05290 or blut:EW640_11700 or mbo:BQ2027_MB0793 or mtu:Rv0860 or mtu:Rv0751c | -
L-3-Amino-isobutanoate:2-oxoglutarate aminotransferase | L-3-Amino-isobutyrate + 2-Oxoglutarate <=> L-Glutamate + 3-Oxo-2-methylpropanoate | cytosol | 2.6.1.22 | mtu:Rv2589 | -
Valine Transaminase | 2-Oxoglutarate + L-Valine <=> L-Glutamate + 3-Methyl-2-oxobutanoate | cytosol | 2.6.1.42, 2.6.1.6 | mtu:Rv2210c | -
Isoleucine Transaminase | L-Isoleucine + 2-Oxoglutarate <=> 3MOP + L-Glutamate | cytosol | 2.6.1.42 | mtu:Rv2210c | -
BRANCHED-CHAINAMINOTRANSFERLEU-RXN | L-Leucine + 2-Oxoglutarate <=> 4MOP + L-Glutamate | cytosol | 2.6.1.42, 2.6.1.6, 2.6.1.67 | mtu:Rv2210c | -
(S)-Methylmalonate semialdehyde:NAD+ oxidoreductase | H2O + NAD + 3-Oxo-2-methylpropanoate <=> Methylmalonate + NADH + 2 H+ | cytosol | 1.2.1.3 | mte:CCDC5079_0208 or mte:CCDC5079_0710 or mtu:Rv0147 | -
(R)-Methylmalonyl-Coa Coa-Carbonylmutase | L-methylmalonyl-CoA <=> Succinyl-CoA | cytosol | 5.4.99.2 | mtu:Rv1493 or mpa:MAP_1226 or mtu:Rv1492 | -

Genes: mte:CCDC5079_2084, mtu:Rv0973c, mtu:Rv2501c, mtu:Rv0673, mtu:Rv2486, mtu:Rv1070c, mtu:Rv1935c, mtu:Rv1141c, mtu:Rv0456c, stri:C7M71_000520, dex:HWD60_13890, mtu:Rv1071c, mtu:Rv0222, mtu:Rv0971c, mtu:Rv1472, mtu:Rv0675, mtu:Rv0860, mtu:Rv1142c, mtu:Rv2679, mte:CCDC5079_2592, mtu:Rv0632c, mtu:Rv0905, psey:GU243_03785, mbo:BQ2027_MB1000C, mtc:MT0163, mtn:ERDMAN_0153, bgq:X265_30600, rpa:RPA1709, mtu:Rv0231, rpa:RPA1708, mtc:MT1719, psee:FRP1_20730, mtu:Rv0753c, bsj:UP17_03735, mtuc:J113_05290, blut:EW640_11700, mbo:BQ2027_MB0793, mtu:Rv0751c, mte:CCDC5079_2559, blut:EW640_07480, mtu:Rv2589, mtu:Rv2210c, mte:CCDC5079_0208, mte:CCDC5079_0710, mtu:Rv0147, mtu:Rv1493, mpa:MAP_1226, mtu:Rv1492, mtu:Rv1322A, mtu:Rv2502c